Burkholderia.gladioli_14_model (LanCong07/maize): genome-scale metabolic model of Burkholderia gladioli
File Burkholderia.gladioli_14_model.json in the GitHub repository LanCong07/maize.

The model has 545 reactions, 484 metabolites and 52 genes. Metabolites by compartment: cytosol 343, extracellular space 99, periplasm 42.
The model file names no subsystems; reactions are grouped by the subsystem or pathway that their identifiers have in BiGG, VMH, KEGG or MetaCyc, so a group may be only a fragment of its pathway.

Subsystems (reactions, genes):
- Reactions with no subsystem: 100, 2
- Alternate Carbon Metabolism: 32, 10
- Transport: 31, 0
- Transport, Inner Membrane: 26, 6
- Transport, Outer Membrane Porin: 22, 0
- Nucleotide Salvage Pathway: 22, 3
- Transport, Outer Membrane: 19, 1
- Transport, extracellular: 15, 0
- Cofactor and Prosthetic Group Biosynthesis: 14, 0
- Transport, solvent extrusion: 13, 2
- Oxidative Phosphorylation: 12, 5
- Membrane Lipid Metabolism: 10, 2
- Fatty Acid Metabolism: 9, 2
- Pyruvate metabolism: 9, 3
- Xenobiotic tolerance: 9, 1
- Aromatic Compounds Degradation, B Ketoadipate pathway: 7, 2
- Citric Acid Cycle: 7, 6
- Inorganic Ion Transport and Metabolism: 7, 3
- Cell Envelope Biosynthesis: 6, 0
- Nitrogen metabolism: 6, 2
- Arginine and proline metabolism: 6, 2
- Valine, leucine, and isoleucine metabolism: 6, 2
- Valine, leucine and isoleucine degradation: 6, 1
- Glycolysis / Gluconeogenesis: 6, 1
- Starch and sucrose metabolism: 6, 2
- Exchange and demand reactions: 5, 0
- Histidine metabolism: 5, 1
- Purine and Pyrimidine Biosynthesis: 5, 1
- Pentose phosphate pathway: 5, 0
- Lipids: 4, 1
- Fatty Acid Degradation: 4, 1
- PHAs Metabolism: 4, 0
- Aromatic Compound degradation: 4, 2
- Sterol Biosynthesis: 4, 0
- Lipid Metabolism: 4, 0
- Murein Recycling: 3, 0
- Vitamins and Cofactor Biosynthesis: 3, 0
- Lysine metabolism: 3, 2
- Methionine Metabolism: 3, 2
- Transport of unknown mechanism: 3, 0
- Alanine and Aspartate Metabolism: 3, 1
- ATP-driven transport: 3, 0
- Carbohydrates and related molecules: 3, 1
- Folate Metabolism: 3, 1
- Anaplerotic Reactions: 3, 1
- Stickland Reaction: 3, 0
- Benzoate degradation: 2, 0
- Alternate Carbon, Ascorbate and Aldarate Metabolism: 2, 1
- TCA cycle: 2, 1
- Tryptophan metabolism: 2, 2
- Methylglyoxal Metabolism: 2, 1
- Alternate Carbon and Nitrogen source, Amines and Polyamines Metabolism: 2, 1
- Cofactor and Prosthetic Group Metabolism: 2, 0
- Lysine degradation: 2, 1
- Glutamate metabolism: 2, 1
- Butanoate metabolism: 2, 1
- Nucleotide Metabolism: 2, 0
- Inorganic polyphosphates metabolism: 2, 0
- Tyrosine, Tryptophan, and Phenylalanine Metabolism: 2, 0
- Transport, ABC system: 1, 0
- Carbohydrate Metabolism: 1, 0
- Glycolysis/Gluconeogensis/Butanoate metabolism: 1, 0
- Amino acid metabolism: Valine, Leucine and Isoleucine biosynthesis: 1, 1
- Murein Biosynthesis: 1, 0
- Riboflavin metabolism: 1, 0
- Alternate Carbon, Butanediol Metabolism: 1, 0
- Ubiquinone Biosynthesis: 1, 0
- Amino acids and related molecules: 1, 0
- ROS Detoxification: 1, 1
- Methane metabolism: 1, 2
- Iron uptake and metabolism: 1, 0
- Glycerolipid metabolism: 1, 1
- Terpenoid backbone biosynthesis: 1, 0
- Central Metabolism: 1, 0
- L-alpha-aminoadipic acid (L-AAA) biosynthesis: 1, 0
- Redox Metabolism: 1, 1
- Glutathione metabolism: 1, 1
- Glyoxylate Metabolism: 1, 0
- Gluconeogenesis: 1, 1
- Purine metabolism (De novo): 1, 0
- Amino Acid Metabolism: 1, 1
- Glycine and Serine Metabolism: 1, 1
- Glycine, serine and threonine metabolism: 1, 1
- Glyoxylate and dicarboxylate metabolism: 1, 0
- FUM transport: 1, 0
- MAL transport: 1, 0
- Folate biosynthesis: 1, 0
- Thiamine metabolism: 1, 0
- Nucleotide interconversion: 1, 0
- PEP-dependent transporter: 1, 0
- Aminosugar metabolism: 1, 0
- Amino sugar and nucleotide sugar metabolism: 1, 0
- UREA CYCLE: 1, 1
- Nucleotides and nucleic acids: 1, 0
- Biomass and maintenance functions: 1, 0

Biomass reaction Biomass reaction: 0.000223 10-Formyltetrahydrofolate + 0.513689 L-Alanine + 0.000223 S-Adenosyl-L-methionine + 0.295792 L-Arginine + 0.241055 L-Asparagine + 0.241055 L-Aspartate + 54.1248 ATP + 0.005205 Calcium + 0.005205 Chloride + 0.000576 Coenzyme A + 0.0001 Co2+ + 0.133508 CTP + 0.000709 Copper + 0.09158 L-Cysteine + 0.026166 DATP + 0.027017 DCTP + 0.027017 DGTP + 0.026166 DTTP + 0.000223 Flavin adenine dinucleotide oxidized + 0.006715 Fe2+ + 0.007808 Iron (Fe3+) + 0.26316 L-Glutamine + 0.26316 L-Glutamate + 0.612638 Glycine + 0.215096 GTP + 48.6015 H2O + 0.094738 L-Histidine + 0.290529 L-Isoleucine + 0.195193 Potassium + 0.450531 L-Leucine + 0.343161 L-Lysine + 0.153686 L-Methionine + 0.008675 Magnesium + 0.000223 5,10-Methylenetetrahydrofolate + 0.000691 Manganese + 0.0001 Menaquinol 8 + 0.001831 Nicotinamide adenine dinucleotide + 0.000447 Nicotinamide adenine dinucleotide phosphate + 0.185265 L-Phenylalanine + 0.221055 L-Proline + 0.000223 Pyridoxal 5'-phosphate + 0.000223 Riboflavin C17H20N4O6 + 0.215792 L-Serine + 0.004338 Sulfate + 0.000223 5,6,7,8-Tetrahydrofolate + 0.000223 Thiamine diphosphate + 0.253687 L-Threonine + 0.056843 L-Tryptophan + 0.137896 L-Tyrosine + 0.1 Undecaprenyl-diphospho-N-acetylmuramoyl-(N-acetylglucosamine)-L-ala-D-glu-meso-2,6-diaminopimeloyl-D-ala-D-ala + 0.144104 UTP + 0.423162 L-Valine + 0.000341 Zinc => 53.95 ADP + 53.95 H+ + 53.9457 Phosphate + 0.773903 Diphosphate